EMBL GEMs Clostridium butyricum KNU L09: Transport
Organism: Clostridium butyricum KNU L09
98 reactions and 137 genes.
The model file names no subsystems; reactions are grouped by the subsystem or pathway that their identifiers have in BiGG, VMH, KEGG or MetaCyc, so a group may be only a fragment of its pathway.

- H+ [extracellular space] + 2 Hydroxymethyl phenol [extracellular space] <-> H+ [cytosol] + 2 Hydroxymethyl phenol [cytosol]. 2  hydroxymethyl phenol transport inout via proton symport, no gene assigned.
- H+ [extracellular space] + 2-Phosphoglycolate [extracellular space] <-> 2-Phosphoglycolate [cytosol] + H+ [cytosol]. 2 Phosphoglycolate transport inout via proton symport, no gene assigned.
- 3'-AMP [extracellular space] + H+ [extracellular space] <-> H+ [cytosol] + 3'-AMP [cytosol]. 3  AMP transport inout via proton symport, no gene assigned.
- 3'-cmp [extracellular space] + H+ [extracellular space] <-> H+ [cytosol] + 3'-cmp [cytosol]. 3  CMP transport in via proton symport, no gene assigned.
- 3'-GMP [extracellular space] + H+ [extracellular space] <-> H+ [cytosol] + 3'-GMP [cytosol]. Guanosine 3  phsophate transport inout via proton symport, no gene assigned.
- 3'-UMP [extracellular space] + H+ [extracellular space] <-> H+ [cytosol] + 3'-UMP [cytosol]. 3  UMP transport in via proton symport, no gene assigned.
- 5-Methylthio-D-ribose [extracellular space] + H+ [extracellular space] <-> 5-Methylthio-D-ribose [cytosol] + H+ [cytosol]. 5 Methylthio D ribose transport inout via proton symport, no gene assigned.
- L Arabinitol [extracellular space] <-> L Arabinitol [cytosol]. L arabinitol transport via passive diffusion, no gene assigned.
- Adenosine [extracellular space] + H+ [extracellular space] -> Adenosine [cytosol] + H+ [cytosol]. Adenosine transport in via proton symport, encoded by FF104_RS13230.
- ATP [cytosol] + H2O [cytosol] + L-Alanine [extracellular space] -> ADP [cytosol] + L-Alanine [cytosol] + H+ [cytosol] + Phosphate [cytosol]. L-alanine transport via ABC system, encoded by WP_002580537.1 and WP_024041082.1 and WP_027635897.1 and WP_058142096.1 and WP_058142097.1.
- ATP [cytosol] + H2O [cytosol] + L-Arabinose [extracellular space] -> ADP [cytosol] + L-Arabinose [cytosol] + H+ [cytosol] + Phosphate [cytosol]. L-arabinose transport via ABC system (EC 3.6.3.17), encoded by WP_003432627.1 or (FF104_RS03580 and WP_003424020.1 and WP_024039230.1).
- Phosphoenolpyruvate [cytosol] + Arbutin [extracellular space] -> Arbutin 6-phosphate [cytosol] + Pyruvate [cytosol]. Arbutin transport via PEPPyr PTS, encoded by FF104_RS05855 and FF104_RS05900 and ptsP.
- L-Aspartate [extracellular space] + H+ [extracellular space] <-> L-Aspartate [cytosol] + H+ [cytosol]. L aspartate reversible transport via proton symport, encoded by WP_002581331.1.
- ATP [cytosol] + Calcium [cytosol] + H2O [cytosol] -> ADP [cytosol] + H+ [cytosol] + Phosphate [cytosol] + Calcium [extracellular space]. Calcium efflux  via ABC system (EC 3.6.3, 3.6.3.8), encoded by WP_058141757.1.
- Calcium [cytosol] + H+ [extracellular space] <-> H+ [cytosol] + Calcium [extracellular space]. Calcium transport inout via proton antiporter, encoded by WP_058142041.1.
- ATP [cytosol] + Cadmium [cytosol] + H2O [cytosol] -> ADP [cytosol] + H+ [cytosol] + Phosphate [cytosol] + Cadmium [extracellular space]. Cadmium transport out via ABC system (EC 3.6.3.46), encoded by WP_003428873.1 or WP_058141686.1.
- Phosphoenolpyruvate [cytosol] + Cellobiose [extracellular space] -> Pyruvate [periplasm] + 6pgg c [cytosol]. Cellobiose transport via PEP:Pyr PTS, encoded by FF104_RS20090 or (WP_002581324.1 and WP_003412645.1).
- ATP [cytosol] + H2O [cytosol] + Choline [extracellular space] -> ADP [cytosol] + Choline [cytosol] + H+ [cytosol] + Phosphate [cytosol]. Choline transport via ABC system, encoded by FF104_RS04620 and WP_058146718.1.
- ATP [cytosol] + H2O [cytosol] + Choline sulfate [extracellular space] -> ADP [cytosol] + H+ [cytosol] + Phosphate [cytosol] + Choline sulfate [cytosol]. Choline sulfate transport in via ABC system, no gene assigned.
- ATP [cytosol] + H2O [cytosol] + Co2+ [extracellular space] -> ADP [cytosol] + Co2+ [cytosol] + H+ [cytosol] + Phosphate [cytosol]. Cobalt transport via ABC system, encoded by (WP_045144039.1 and WP_045144040.1) or (FF104_RS21260 and WP_033128234.1 and WP_058372218.1) or (FF104_RS16985 and FF104_RS16975 and WP_043853411.1).
- H+ [extracellular space] + Chromate [cytosol] -> H+ [cytosol] + Chromate [extracellular space]. Chromate transport out via proton antiport, encoded by WP_003410404.1.
- Cytosine [extracellular space] + H+ [extracellular space] -> Cytosine [cytosol] + H+ [cytosol]. Cytosine transport in via proton symport, encoded by WP_058141909.1.
- ATP [cytosol] + Cu2+ [cytosol] + H2O [cytosol] -> ADP [cytosol] + H+ [cytosol] + Phosphate [cytosol] + Cu2+ [extracellular space]. Copper export via ATPase (EC 3.6.3.4), encoded by WP_003423333.1.
- Cytidine [extracellular space] + H+ [extracellular space] -> Cytidine [cytosol] + H+ [cytosol]. Cytidine transport in via proton symport, encoded by FF104_RS13230.
- D-Alanine [extracellular space] + H+ [extracellular space] <-> D-Alanine [cytosol] + H+ [cytosol]. D-alanine transport via proton symport, encoded by WP_081256847.1.
- H+ [extracellular space] + Dextrin [extracellular space] -> H+ [cytosol] + Dextrin [cytosol]. Dextrin transport in via proton symport, no gene assigned.
- ATP [cytosol] + H2O [cytosol] + Cys-Gly [extracellular space] -> ADP [cytosol] + Cys-Gly [cytosol] + H+ [cytosol] + Phosphate [cytosol]. Dipeptide transport via ABC system  cgly, encoded by FF104_RS06620 and FF104_RS06630 and WP_058141861.1 and WP_058141862.1.
- ATP [cytosol] + H2O [cytosol] + Fe2+ [extracellular space] -> ADP [cytosol] + Fe2+ [cytosol] + H+ [cytosol] + Phosphate [cytosol]. Iron (II) transport via ABC system, encoded by WP_002581701.1 or WP_058141714.1 or (WP_002579975.1 and WP_045144533.1) or (WP_002581701.1 and FF104_RS18210).
- H+ [extracellular space] + Folate [extracellular space] <-> H+ [cytosol] + Folate [cytosol]. Folate transport via proton simport, no gene assigned.
- Phosphoenolpyruvate [cytosol] + D-Fructose [extracellular space] -> D-Fructose 1-phosphate [cytosol] + Pyruvate [cytosol]. D-fructose transport via PEP:Pyr PTS, encoded by WP_058142065.1 or (FF104_RS05900 and ptsP and WP_058142065.1).
- 2 Phosphate [cytosol] + D-Glucose 6-phosphate [extracellular space] -> D-Glucose 6-phosphate [cytosol] + 2 Phosphate [extracellular space]. Glucose-6-phosphate transport via phosphate antiport, encoded by WP_003410990.1.
- ATP [cytosol] + H2O [cytosol] + D-Galactose [extracellular space] -> ADP [cytosol] + D-Galactose [cytosol] + H+ [cytosol] + Phosphate [cytosol]. D-galactose transport via ABC system (EC 3.6.3.17), encoded by WP_045143847.1 or (WP_058142196.1 and WP_058142197.1 and WP_058142198.1).
- ATP [cytosol] + H2O [cytosol] + D-Glucose [extracellular space] -> ADP [cytosol] + D-Glucose [cytosol] + H+ [cytosol] + Phosphate [cytosol]. D-glucose transport via ABC system (EC 3.6.3.17), encoded by WP_058142196.1 and WP_058142197.1 and WP_058142198.1.
- D-Gluconate [extracellular space] + H+ [extracellular space] <-> D-Gluconate [cytosol] + H+ [cytosol]. D-gluconate transport via proton symport, reversible, encoded by FF104_RS08230.
- Phosphoenolpyruvate [cytosol] + D-Glucose [extracellular space] -> D-Glucose 6-phosphate [cytosol] + Pyruvate [cytosol]. D-glucose transport via PEP:Pyr PTS, encoded by (FF104_RS05900 and ptsP and WP_058141596.1) or (FF104_RS00935 and FF104_RS16735 and WP_058141596.1).
- ATP [cytosol] + H2O [cytosol] + L-Glutamine [extracellular space] -> ADP [cytosol] + L-Glutamine [cytosol] + H+ [cytosol] + Phosphate [cytosol]. L-glutamine transport via ABC system (EC 3.6.3.21), encoded by (WP_002581334.1 and WP_003432645.1 and WP_043853709.1 and WP_043853711.1) or (FF104_RS10220 and WP_033127432.1 and WP_046057607.1 and WP_046057608.1).
- ATP [cytosol] + H2O [cytosol] + L-Glutamate [extracellular space] -> ADP [cytosol] + L-Glutamate [cytosol] + H+ [cytosol] + Phosphate [cytosol]. L-glutamate transport via ABC system (EC 3.6.3.21), encoded by FF104_RS01645 and WP_003408403.1.
- L-Glutamate [extracellular space] + H+ [extracellular space] <-> L-Glutamate [cytosol] + H+ [cytosol]. L glutamate transport via proton symport  reversible, encoded by WP_002579489.1 or WP_002581331.1 or WP_058371950.1.
- L-Glutamate [extracellular space] + Sodium [extracellular space] -> L-Glutamate [cytosol] + Sodium [cytosol]. Na+/glutamate symport, encoded by WP_002579489.1 or WP_058146477.1 or WP_058371950.1.
- ATP [cytosol] + H2O [cytosol] + Glycine betaine [extracellular space] -> ADP [cytosol] + Glycine betaine [cytosol] + H+ [cytosol] + Phosphate [cytosol]. Glycine betaine transport via ABC system, encoded by FF104_RS04620 and WP_058146718.1.
- Glycine betaine [extracellular space] + H+ [extracellular space] <-> Glycine betaine [cytosol] + H+ [cytosol]. Glycine betaine transport via proton symport, reversible, no gene assigned.
- ATP [cytosol] + H2O [cytosol] + Glycerol 3-phosphate [extracellular space] -> ADP [cytosol] + Glycerol 3-phosphate [cytosol] + H+ [cytosol] + Phosphate [cytosol]. Sn-Glycerol 3-phosphate transport via ABC system (EC 3.6.3.20), encoded by FF104_RS18930 and WP_058372018.1 and WP_058372019.1.
- Glycerol [extracellular space] -> Glycerol [cytosol]. Glycerol transport via uniport (facilitated diffusion), encoded by FF104_RS11320.
- H+ [periplasm] + Hexadecanoate (n-C16:0) [periplasm] -> H+ [cytosol] + Hexadecanoate (n-C16:0) [cytosol]. Hexadecanoate transport via proton symport, no gene assigned.
- H+ [extracellular space] + Hydroquinone [extracellular space] <-> H+ [cytosol] + Hydroquinone [cytosol]. Hydroquinone transport inout via proton symport, no gene assigned.
- Indole 3 acetaldehyde [cytosol] <-> Indole 3 acetaldehyde [extracellular space]. Indoleacetaldehyde transport  extracellular, no gene assigned.
- ATP [cytosol] + H2O [cytosol] + L-Isoleucine [extracellular space] -> ADP [cytosol] + H+ [cytosol] + L-Isoleucine [cytosol] + Phosphate [cytosol]. L-isoleucine transport via ABC system, encoded by WP_002580537.1 and WP_024041082.1 and WP_027635897.1 and WP_058142096.1 and WP_058142097.1.
- H+ [extracellular space] + L-Isoleucine [extracellular space] <-> H+ [cytosol] + L-Isoleucine [cytosol]. L isoleucine reversible transport via proton symport, encoded by WP_003410445.1 or WP_058146661.1.
- H+ [extracellular space] + Myo-Inositol [extracellular space] <-> H+ [cytosol] + Myo-Inositol [cytosol]. Inositol transport in via proton symport, no gene assigned.
- Potassium [extracellular space] -> Potassium [cytosol]. Potassium transport via uniport (facilitated diffusion), encoded by FF104_RS11065.
- Phosphoenolpyruvate [cytosol] + Lactose [extracellular space] -> Pyruvate [cytosol] + Lactose-6-phosphate [cytosol]. Lactose transport via PEP:Pyr PTS, no gene assigned.
- ATP [cytosol] + H2O [cytosol] + Lactose [extracellular space] -> ADP [cytosol] + H+ [cytosol] + Lactose [cytosol] + Phosphate [cytosol]. Lactose transport via ABC system (import), encoded by FF104_RS03475 and FF104_RS03480 and WP_027635292.1.
- ATP [cytosol] + H2O [cytosol] + L-Leucine [extracellular space] -> ADP [cytosol] + H+ [cytosol] + L-Leucine [cytosol] + Phosphate [cytosol]. L-leucine transport via ABC system, encoded by WP_002580537.1 and WP_024041082.1 and WP_027635897.1 and WP_058142096.1 and WP_058142097.1.
- H+ [extracellular space] + L-Leucine [extracellular space] <-> H+ [cytosol] + L-Leucine [cytosol]. L leucine reversible transport via proton symport, encoded by WP_003410445.1 or WP_058146661.1.
- L-Lactate [cytosol] + Sodium [cytosol] + 2 H+ [extracellular space] + L-Malate [extracellular space] -> 2 H+ [cytosol] + L-Malate [cytosol] + L-Lactate [extracellular space] + Sodium [extracellular space]. Malate HNa lactate antiporter, encoded by WP_003430289.1.
- ATP [cytosol] + H2O [cytosol] + Maltose [extracellular space] -> ADP [cytosol] + H+ [cytosol] + Maltose [cytosol] + Phosphate [cytosol]. Maltose transport via ABC system (EC 3.6.3.19), encoded by (WP_002580342.1 and FF104_RS16755 and WP_003424362.1) or (WP_058142196.1 and WP_058142197.1 and WP_058142198.1).
- Phosphoenolpyruvate [cytosol] + Maltose [extracellular space] -> Maltose 6'-phosphate [cytosol] + Pyruvate [cytosol]. Maltose transport via PEP:Pyr PTS, encoded by FF104_RS05900 and ptsP and FF104_RS19095.
- ATP [cytosol] + H2O [cytosol] + Maltotriose [extracellular space] -> ADP [cytosol] + H+ [cytosol] + Maltotriose [cytosol] + Phosphate [cytosol]. Maltotriose transport via ABC system (EC 3.6.3), encoded by WP_058142196.1 and WP_058142197.1 and WP_058142198.1.
- Phosphoenolpyruvate [cytosol] + D-Mannose [extracellular space] -> D-Mannose 6-phosphate [cytosol] + Pyruvate [cytosol]. D-mannose transport via PEP:Pyr PTS, encoded by FF104_RS15210.
- ATP [cytosol] + H2O [cytosol] + Melibiose [extracellular space] -> ADP [cytosol] + H+ [cytosol] + Melibiose [cytosol] + Phosphate [cytosol]. Melibiose transport via ABC system (import), encoded by WP_058142196.1 and WP_058142197.1 and WP_058142198.1.
- ATP [cytosol] + H2O [cytosol] + L-Methionine [extracellular space] -> ADP [cytosol] + H+ [cytosol] + L-Methionine [cytosol] + Phosphate [cytosol]. L-methionine transport via ABC system, encoded by FF104_RS15050 and WP_003426949.1 and WP_058141725.1.
- ATP [cytosol] + H2O [cytosol] + Magnesium [extracellular space] -> ADP [cytosol] + H+ [cytosol] + Magnesium [cytosol] + Phosphate [cytosol]. Magnesium transport via ABC system (EC 3.6.3.2), encoded by FF104_RS17365 or WP_003433260.1.
- Magnesium [extracellular space] -> Magnesium [cytosol]. Magnesium transport in/out via permease (no H+), encoded by FF104_RS15195 or mgtE.
- ATP [cytosol] + H2O [cytosol] + Molybdate [extracellular space] -> ADP [cytosol] + H+ [cytosol] + Molybdate [cytosol] + Phosphate [cytosol]. Molybdate transport via ABC system (EC 3.6.3.29), encoded by (modB and WP_002581641.1 and WP_058371982.1) or (modB and WP_002581641.1 and WP_043853713.1 and WP_058371982.1).
- ATP [cytosol] + H2O [cytosol] + Methanesulfonate [extracellular space] -> ADP [cytosol] + H+ [cytosol] + Methanesulfonate [cytosol] + Phosphate [cytosol]. Methanesulfonate transport via ABC system, encoded by WP_058146574.1 and WP_058146576.1 and WP_058146586.1.
- ATP [cytosol] + H2O [cytosol] + Nickel [extracellular space] -> ADP [cytosol] + H+ [cytosol] + Nickel [cytosol] + Phosphate [cytosol]. Nickel transport via ABC system (EC 3.6.3.24), no gene assigned.
- H+ [periplasm] + Undecaprenyl diphosphate galactose-rhamnose-mannose-abequose-acetyl [cytosol] -> H+ [cytosol] + Undecaprenyl diphosphate galactose-rhamnose-mannose-abequose-acetyl [periplasm]. O-antigen unit (O5) translocase, no gene assigned.
- Undecaprenyl diphosphate galactose-rhamnose-mannose-abequose-acetyl [periplasm] -> Undecaprenyl diphosphate galactose-rhamnose-mannose-abequose-acetyl [extracellular space]. O-antigen unit (O5) translocase, no gene assigned.
- H+ [periplasm] + Octadecanoate (n-C18:0) [periplasm] -> H+ [cytosol] + Octadecanoate (n-C18:0) [cytosol]. Octadecanoate transport via proton symport, no gene assigned.
- H+ [periplasm] + Octadecenoate (n-C18:1) [periplasm] -> H+ [cytosol] + Octadecenoate (n-C18:1) [cytosol]. Octadecenoate transport via proton symport, no gene assigned.
- ATP [cytosol] + H2O [cytosol] + Phosphate [extracellular space] -> ADP [cytosol] + H+ [cytosol] + 2 Phosphate [cytosol]. Phosphate transport via ABC system (EC 3.6.3.27), encoded by pstB.
- 3 Sodium [extracellular space] + Phosphate [extracellular space] -> 3 Sodium [cytosol] + Phosphate [cytosol]. Phosphate transport in/out via three Na+ symporter, encoded by WP_045144095.1.
- ATP [cytosol] + H2O [cytosol] + L-Proline [extracellular space] -> ADP [cytosol] + H+ [cytosol] + Phosphate [cytosol] + L-Proline [cytosol]. L-proline transport via ABC system, encoded by FF104_RS04620 and WP_058146718.1.
- ATP [cytosol] + H2O [cytosol] + Putrescine [extracellular space] -> ADP [cytosol] + H+ [cytosol] + Phosphate [cytosol] + Putrescine [cytosol]. Putrescine transport via ABC system (EC 3.6.3.31), encoded by WP_002579686.1 and FF104_RS06035 and FF104_RS06020 and WP_058141842.1.
- H+ [extracellular space] + Riboflavin [extracellular space] -> H+ [cytosol] + Riboflavin [cytosol]. Riboflavin transport in via proton symport, encoded by FF104_RS15585.
- Phosphoenolpyruvate [cytosol] + Salicin [extracellular space] -> Pyruvate [cytosol] + Salicin 6-phosphate [cytosol]. Salicin transport via PEP:Pyr PTS, encoded by FF104_RS05855 and FF104_RS05900 and ptsP.
- H+ [extracellular space] + Sulfate [extracellular space] -> H+ [cytosol] + Sulfate [cytosol]. Sulfate transport in via proton symport, encoded by WP_002582096.1 or FF104_RS00465.
- ATP [cytosol] + H2O [cytosol] + Spermidine [extracellular space] -> ADP [cytosol] + H+ [cytosol] + Phosphate [cytosol] + Spermidine [cytosol]. Spermidine transport via ABC system (EC 3.6.3.31), encoded by WP_002579686.1 and FF104_RS06035 and FF104_RS06020 and WP_058141842.1.
- Sulfur [extracellular space] <-> Sulfur [cytosol]. Sulfur diffusion, spontaneous (no gene).
- Phosphoenolpyruvate [cytosol] + Sucrose [extracellular space] -> Pyruvate [cytosol] + Sucrose 6-phosphate [cytosol]. Sucrose transport via PEP:Pyr PTS, encoded by FF104_RS05900 and ptsP and FF104_RS00630.
- ATP [cytosol] + H2O [cytosol] + Sucrose [periplasm] -> ADP [cytosol] + H+ [cytosol] + Phosphate [cytosol] + Sucrose [cytosol]. Sucrose ABC transporter (periplasm), encoded by FF104_RS02980 and FF104_RS14130 and WP_058141699.1 and WP_058141701.1.
- ATP [cytosol] + H2O [cytosol] + Taurine [extracellular space] -> ADP [cytosol] + H+ [cytosol] + Phosphate [cytosol] + Taurine [cytosol]. Taurine transport via ABC system (EC 3.6.3.36), encoded by (WP_003410632.1 and WP_058146464.1 and WP_058146466.1) or (FF104_RS04995 and FF104_RS05000 and WP_058141822.1) or (WP_058146574.1 and WP_058146576.1 and WP_058146586.1).
- H+ [extracellular space] + Thymidine [extracellular space] -> H+ [cytosol] + Thymidine [cytosol]. Thymidine transport in via proton symport, encoded by FF104_RS13230.
- H+ [extracellular space] + Thymine [extracellular space] <-> H+ [cytosol] + Thymine [cytosol]. Thymine transport inout via proton symport, no gene assigned.
- Phosphoenolpyruvate [cytosol] + Trehalose [extracellular space] -> Pyruvate [cytosol] + Alpha,alpha'-Trehalose 6-phosphate [cytosol]. Trehalose transport via PEP:Pyr PTS (EC 2.7.1.69), encoded by FF104_RS05900 and ptsP and FF104_RS00630.
- H+ [extracellular space] + L-Tryptophan [extracellular space] <-> H+ [cytosol] + L-Tryptophan [cytosol]. L tryptophan reversible transport via proton symport, encoded by WP_003429373.1.
- H+ [periplasm] + Tetradecanoate (n-C14:0) [periplasm] -> H+ [cytosol] + Tetradecanoate (n-C14:0) [cytosol]. Tetradecanoate transport via proton symport, no gene assigned.
- H+ [extracellular space] + Uracil [extracellular space] -> H+ [cytosol] + Uracil [cytosol]. Uracil transport in via proton symport, encoded by WP_002581724.1 or WP_058372045.1.
- H+ [extracellular space] + Urate [extracellular space] <-> H+ [cytosol] + Urate [cytosol]. Urate permease, no gene assigned.
- ATP [cytosol] + H2O [cytosol] + L-Valine [extracellular space] -> ADP [cytosol] + H+ [cytosol] + Phosphate [cytosol] + L-Valine [cytosol]. L-valine transport via ABC system, encoded by WP_002580537.1 and WP_024041082.1 and WP_027635897.1 and WP_058142096.1 and WP_058142097.1.
- H+ [extracellular space] + L-Valine [extracellular space] <-> H+ [cytosol] + L-Valine [cytosol]. L valine reversible transport via proton symport, encoded by WP_003410445.1 or WP_058146661.1.
- H+ [extracellular space] + Xanthine [extracellular space] -> H+ [cytosol] + Xanthine [cytosol]. Xanthine transport in via proton symport, encoded by FF104_RS19680 or WP_058141995.1.
- ATP [cytosol] + H2O [cytosol] + D-Xylose [extracellular space] -> ADP [cytosol] + H+ [cytosol] + Phosphate [cytosol] + D-Xylose [cytosol]. D-xylose transport via ABC system, encoded by mmsB and chvE and WP_058146519.1.
- ATP [cytosol] + H2O [cytosol] + Zinc [extracellular space] -> ADP [cytosol] + H+ [cytosol] + Phosphate [cytosol] + Zinc [cytosol]. Zinc transport via ABC system (EC 3.6.3.5), encoded by (WP_002582057.1 and WP_002582058.1 and FF104_RS15565) or (WP_002582057.1 and WP_002582058.1 and WP_058141711.1).
- H+ [extracellular space] + Nitrite [extracellular space] <-> H+ [cytosol] + Nitrite [cytosol]. Nitrite transport in via proton symport, reversible, encoded by FF104_RS16615 or WP_003413470.1.
- Nitrite [cytosol] + H+ [extracellular space] -> H+ [cytosol] + Nitrite [extracellular space]. Nitrite transport out via proton antiport, encoded by WP_003413470.1.
- ATP [cytosol] + H2O [cytosol] + D-Ribose [extracellular space] -> ADP [cytosol] + H+ [cytosol] + Phosphate [cytosol] + D-Ribose [cytosol]. D-ribose transport via ABC system (EC 3.6.3.17), encoded by (FF104_RS13810 and WP_002581698.1 and WP_024041319.1 and WP_058371961.1) or (FF104_RS18235 and WP_002581698.1 and WP_003432630.1 and WP_024041319.1).
- ATP [cytosol] + H2O [cytosol] + D-Ribose [cytosol] -> ADP [cytosol] + H+ [cytosol] + Phosphate [cytosol] + D-Ribose [extracellular space]. D ribose transport out via ABC system, encoded by FF104_RS13810 and WP_002581698.1 and WP_024041319.1 and WP_058371961.1.

Genes: FF104_RS13230, WP_002580537.1, WP_024041082.1, WP_027635897.1, WP_058142096.1, WP_058142097.1, WP_003432627.1, FF104_RS03580, WP_003424020.1, WP_024039230.1, FF104_RS05855, FF104_RS05900, ptsP, WP_002581331.1, WP_058141757.1, WP_058142041.1, WP_003428873.1, WP_058141686.1, FF104_RS20090, WP_002581324.1, WP_003412645.1, FF104_RS04620, WP_058146718.1, WP_045144039.1, WP_045144040.1, FF104_RS21260, WP_033128234.1, WP_058372218.1, FF104_RS16985, FF104_RS16975, WP_043853411.1, WP_003410404.1, WP_058141909.1, WP_003423333.1, WP_081256847.1, FF104_RS06620, FF104_RS06630, WP_058141861.1, WP_058141862.1, WP_002581701.1, WP_058141714.1, WP_002579975.1, WP_045144533.1, FF104_RS18210, WP_058142065.1, WP_003410990.1, WP_045143847.1, WP_058142196.1, WP_058142197.1, WP_058142198.1, FF104_RS08230, WP_058141596.1, FF104_RS00935, FF104_RS16735, WP_002581334.1, WP_003432645.1, WP_043853709.1, WP_043853711.1, FF104_RS10220, WP_033127432.1, WP_046057607.1, WP_046057608.1, FF104_RS01645, WP_003408403.1, WP_002579489.1, WP_058371950.1, WP_058146477.1, FF104_RS18930, WP_058372018.1, WP_058372019.1, FF104_RS11320, WP_003410445.1, WP_058146661.1, FF104_RS11065, FF104_RS03475, FF104_RS03480, WP_027635292.1, WP_003430289.1, WP_002580342.1, FF104_RS16755, WP_003424362.1, FF104_RS19095, FF104_RS15210, FF104_RS15050, WP_003426949.1, WP_058141725.1, FF104_RS17365, WP_003433260.1, FF104_RS15195, mgtE, modB, WP_002581641.1, WP_058371982.1, WP_043853713.1, WP_058146574.1, WP_058146576.1, WP_058146586.1, FF104_RS16615, WP_003413470.1, pstB, WP_045144095.1, WP_002579686.1, FF104_RS06035, FF104_RS06020, WP_058141842.1, FF104_RS13810, WP_002581698.1, WP_024041319.1, WP_058371961.1, FF104_RS18235, WP_003432630.1, FF104_RS15585, WP_002582096.1, FF104_RS00465, FF104_RS00630, FF104_RS02980, FF104_RS14130, WP_058141699.1, WP_058141701.1, WP_003410632.1, WP_058146464.1, WP_058146466.1, FF104_RS04995, FF104_RS05000, WP_058141822.1, WP_003429373.1, WP_002581724.1, WP_058372045.1, FF104_RS19680, WP_058141995.1, mmsB, chvE, WP_058146519.1, WP_002582057.1, WP_002582058.1, FF104_RS15565, WP_058141711.1